One subsystem of AGORA2 Escherichia coli KTE109, a genome-scale metabolic model of Escherichia coli KTE109, version 2.01: 30 reactions and 64 genes.

1. Allose 6-phosphate isomerase, EC 5.3.1.6
   D-Allose 6-phosphate ⇌ Allulose 6-phosphate  (cytosol)
   Genes: WP_001608541.1

2. alpha-D-mannosyl-3-phosphoglycerate phosphohydrolase
   2-(alpha-D-Mannosyl)-3-phosphoglycerate + H2O ⇌ H+ + 2(alpha-D-Mannosyl)-D-glycerate + phosphate  (cytosol)
   Genes: WP_001313671.1

3. D-Fructose 2-phosphate phosphatase
   beta-D-Fructose 2-phosphate + H2O ⇌ D-Fructose + H+ + phosphate  (cytosol)
   Genes: WP_001298457.1

4. Hexokinase (D-Fructose:ATP), EC 2.7.1.1, 2.7.1.4
   ATP + D-Fructose → ADP + D-Fructose 6-phosphate + H+  (cytosol)

5. ADP:D-fructose-6-phosphate 1-phosphotransferase
   ADP + D-Fructose 6-phosphate ⇌ AMP + D-Fructose 1,6-bisphosphate + H+  (cytosol)
   Genes: WIA_RS03220 or WP_001361088.1 or WP_000621626.1 or WP_000350265.1 or WIA_RS20085

6. mannitol-1-phosphate 5-dehydrogenase, EC 1.1.1.17
   D-Mannitol 1-phosphate + NAD+ ⇌ D-Fructose 6-phosphate + H+ + NADH  (cytosol)
   Genes: (WP_071526295.1 or WIA_RS24680 or WIA_RS04080 or WIA_RS24685 or WP_001608604.1 or WP_071525855.1) or (WP_071526295.1 or WIA_RS24680 or WIA_RS24685 or WIA_RS04080 or WP_071525855.1 or WP_001608604.1)

7. Mannose-6-Phosphate Isomerase, EC 5.3.1.8
   D-Mannose 6-phosphate ⇌ D-Fructose 6-phosphate  (cytosol)
   Genes: WIA_RS14220 or WIA_RS11550 or WP_001170639.1

8. sorbitol-6-phosphate dehydrogenase, EC 1.1.1.140
   NAD+ + D-Sorbitol 6-phosphate ⇌ D-Fructose 6-phosphate + H+ + NADH  (cytosol)
   Genes: (WP_001195411.1 or WIA_RS08725 or WIA_RS01800) or (WIA_RS08725 or WP_001195411.1 or WIA_RS01800)

9. Ketohexokinase, EC 2.7.1.3
   ATP + D-Fructose → ADP + D-Fructose 1-phosphate + H+  (cytosol)
   Genes: WIA_RS02050

10. D-Fructose 1-Phosphate D-Glyceraldehyde-3-Phosphate-Lyase, EC 4.1.2.13
   D-Fructose 1-phosphate ⇌ Dihydroxyacetone phosphate + D-Glyceraldehyde  (cytosol)
   Genes: WIA_RS07610 or WP_000440772.1

11. L-fuculose 1-phosphate aldolase, EC 4.1.2.17
   L-Fuculose 1-phosphate ⇌ Dihydroxyacetone phosphate + (S)-lactaldehyde  (cytosol)
   Genes: WIA_RS08240 or WIA_RS06475

12. Rhamnulose-1-phosphate aldolase, EC 4.1.2.19
   L-Rhamnulose 1-phosphate ⇌ Dihydroxyacetone phosphate + (S)-lactaldehyde  (cytosol)
   Genes: WP_001179773.1 or WIA_RS02440

13. Triokinase, EC 2.7.1.28
   ATP + D-Glyceraldehyde → ADP + Glyceraldehyde 3-phosphate + H+  (cytosol)
   Genes: WP_001333964.1 or WIA_RS21750 or WIA_RS18815 or WP_001607982.1

14. xylose isomerase, EC 5.3.1.5
   D-glucose ⇌ D-Fructose  (cytosol)
   Genes: (WIA_RS04265 or WP_001149592.1) or (WIA_RS01775 or WP_000789981.1)

15. ATP:erythritol 4-phosphotransferase
   ATP + Erythritol ⇌ ADP + D-Erythritol 4-phosphate  (cytosol)
   Genes: WP_000136804.1 or WIA_RS02320

16. Fructose-2, 6-Bisphosphate 2-Phosphatase, EC 3.1.3.46
   beta-D-fructofuranose 2,6-bisphosphate(4-) + H2O → D-Fructose 6-phosphate + phosphate  (cytosol)
   Genes: WIA_RS02225 or WIA_RS18975 or WIA_RS02240 or WIA_RS02235

17. L-fucose isomerase, EC 5.3.1.25
   L-fucose ⇌ L-fuculose  (cytosol)
   Genes: WP_000724160.1 or WIA_RS08230

18. L-fuculokinase, EC 2.7.1.51
   ATP + L-fuculose → ADP + L-Fuculose 1-phosphate + H+  (cytosol)
   Genes: (WIA_RS08225 or WP_000808360.1) or WP_001171673.1

19. Fucokinase, EC 2.7.1.52
   ATP + L-fucose → ADP + L-Fucose 1-phosphate + H+  (cytosol)
   Genes: WP_000091263.1 or WIA_RS10990

20. Hexokinase (D-Mannose:ATP), EC 2.7.1.1, 2.7.1.7
   ATP + D-Mannose → ADP + H+ + D-Mannose 6-phosphate  (cytosol)

21. Phosphomannomutase, EC 5.4.2.8
   D-Mannose 1-phosphate ⇌ D-Mannose 6-phosphate  (cytosol)
   Genes: WIA_RS11555

22. Mannose-1-Phosphate Guanylyltransferase (GDP), EC 2.7.7.22
   GDP + H+ + D-Mannose 1-phosphate → GDP-alpha-D-mannose(2-) + phosphate  (cytosol)
   Genes: WIA_RS11550 or WIA_RS11550

23. GDP-D-Mannose Dehydratase, EC 4.2.1.47
   GDP-alpha-D-mannose(2-) → GDP-4-dehydro-6-deoxy-alpha-D-mannose(2-) + H2O  (cytosol)
   Genes: WIA_RS11530 or WP_000048190.1

24. GDP-L-Fucose Synthase, EC 1.1.1.271
   GDP-4-dehydro-6-deoxy-alpha-D-mannose(2-) + H+ + NADPH → GDP-L-fucose(2-) + NADP+  (cytosol)
   Genes: WIA_RS11535

25. Alpha-galactosidase (EC 3.2.1.22)
   H2O + mannotriose (beta-1,4) ⇌ D-Galactose + Melibiose  (cytosol)
   Genes: WIA_RS01295

26. mannitol 1 phosphatase
   H2O + D-Mannitol 1-phosphate → D-Mannitol + phosphate  (cytosol)
   Genes: WIA_RS16555

27. L-rhamnose isomerase, EC 5.3.1.14
   L-Rhamnose ⇌ L-Rhamnulose  (cytosol)
   Genes: (WIA_RS02435 or WP_001334026.1) or (WP_001334026.1 or WIA_RS02435)

28. rhamnulokinase, EC 2.7.1.5
   ATP + L-Rhamnulose → ADP + H+ + L-Rhamnulose 1-phosphate  (cytosol)
   Genes: WIA_RS02430 or WP_000144106.1

29. salicylaldehyde:NAD+ oxidoreductase
   H2O + NAD+ + Salicylaldehyde ⇌ 2 H+ + NADH + Salicylic acid, o-Hydroxybenzoic acid  (cytosol)
   Genes: WP_001289178.1 or WIA_RS04965 or WP_000799956.1

30. L-sorbose 1-phosphate reductase, EC 1.1.1.-
   NADPH + L-Sorbose 1-phosphate ⇌ NADP+ + D-Sorbitol 6-phosphate  (cytosol)
   Genes: WP_000853188.1 or WP_000858561.1 or WIA_RS01825

Genes: WIA_RS03220, WP_001361088.1, WP_000621626.1, WP_000350265.1, WIA_RS20085, WP_001608541.1, WP_001313671.1, WP_001298457.1, WP_000136804.1, WIA_RS02320, WIA_RS07610, WP_000440772.1, WIA_RS02225, WIA_RS18975, WIA_RS02240, WIA_RS02235, WP_000724160.1, WIA_RS08230, WIA_RS08225, WP_000808360.1, WP_001171673.1, WIA_RS08240, WIA_RS06475, WP_000091263.1, WIA_RS10990, WIA_RS11535, WIA_RS11530, WP_000048190.1, WIA_RS02050, WP_071526295.1, WIA_RS24680, WIA_RS04080, WIA_RS24685, WP_001608604.1, WP_071525855.1, WIA_RS11550, WIA_RS14220, WP_001170639.1, WIA_RS01295, WIA_RS16555, WIA_RS11555, WIA_RS02435, WP_001334026.1, WIA_RS02430, WP_000144106.1, WP_001179773.1, WIA_RS02440, WP_001195411.1, WIA_RS08725, WIA_RS01800, WP_001289178.1, WIA_RS04965, WP_000799956.1, WP_000853188.1, WP_000858561.1, WIA_RS01825, WP_001333964.1, WIA_RS21750, WIA_RS18815, WP_001607982.1, WIA_RS04265, WP_001149592.1, WIA_RS01775, WP_000789981.1

Subsystem: Fructose and mannose metabolism